One subsystem of AGORA2 Escherichia coli EC1850, a genome-scale metabolic model of Escherichia coli EC1850, version 2.01: 18 reactions and 11 genes.

1. Hydrolysis of L-alanyl-L-aspartate, EC 3.4.11.23
   L-alanyl-L-aspartate + H2O ⇌ L-alanine + L-aspartate  (cytosol)
   Genes: (WP_001018194.1 or BB97_RS23930) or BB97_RS25350 or BB97_RS09725 or BB97_RS19815 or BB97_RS23440 or (BB97_RS28950 or BB97_RS28945) or (BB97_RS09075 or WP_000133587.1) or (BB97_RS28950 or BB97_RS28945 or BB97_RS25115)

2. Hydrolysis of L-alanyl-L-glutamine, EC 3.4.11.23
   L-alanyl-L-glutamine + H2O ⇌ L-alanine + L-glutamine  (cytosol)
   Genes: (WP_001018194.1 or BB97_RS23930) or BB97_RS25350 or BB97_RS09725 or BB97_RS19815 or BB97_RS23440 or (BB97_RS28950 or BB97_RS28945) or (WP_000133587.1 or BB97_RS09075) or (BB97_RS28950 or BB97_RS28945 or BB97_RS25115)

3. Hydrolysis of L-alanyl-L-glutamate, EC 3.4.11.23
   L-alanyl-L-glutamate + H2O ⇌ L-alanine + L-glutamate  (cytosol)
   Genes: (BB97_RS23930 or WP_001018194.1) or BB97_RS25350 or BB97_RS09725 or BB97_RS19815 or BB97_RS23440 or (BB97_RS28950 or BB97_RS28945) or (BB97_RS09075 or WP_000133587.1) or (BB97_RS28945 or BB97_RS25115 or BB97_RS28950)

4. Hydrolysis of L-alanylglycine, EC 3.4.11.23
   L-alanylglycine + H2O ⇌ L-alanine + Glycine  (cytosol)
   Genes: (BB97_RS23930 or WP_001018194.1) or BB97_RS25350 or BB97_RS09725 or BB97_RS19815 or BB97_RS23440 or (BB97_RS28950 or BB97_RS28945) or (WP_000133587.1 or BB97_RS09075) or (BB97_RS25115 or BB97_RS28945 or BB97_RS28950)

5. Hydrolysis of L-alanyl-L-histidine, EC 3.4.11.23
   L-alanyl-L-histidine + H2O ⇌ L-alanine + L-histidine  (cytosol)
   Genes: (BB97_RS23930 or WP_001018194.1) or BB97_RS25350 or BB97_RS09725 or BB97_RS19815 or BB97_RS23440 or (BB97_RS28945 or BB97_RS28950) or (WP_000133587.1 or BB97_RS09075) or (BB97_RS28950 or BB97_RS28945 or BB97_RS25115)

6. Hydrolysis of L-alanyl-L-leucine, EC 3.4.11.23
   L-alanyl-L-leucine + H2O ⇌ L-alanine + L-leucine  (cytosol)
   Genes: (BB97_RS23930 or WP_001018194.1) or BB97_RS25350 or BB97_RS09725 or BB97_RS19815 or BB97_RS23440 or (BB97_RS28950 or BB97_RS28945) or (WP_000133587.1 or BB97_RS09075) or (BB97_RS25115 or BB97_RS28945 or BB97_RS28950)

7. Hydrolysis of L-alanyl-L-threonine, EC 3.4.11.23
   L-alanyl-L-threonine + H2O ⇌ L-alanine + L-threonine  (cytosol)
   Genes: (WP_001018194.1 or BB97_RS23930) or BB97_RS25350 or BB97_RS09725 or BB97_RS19815 or BB97_RS23440 or (BB97_RS28945 or BB97_RS28950) or (WP_000133587.1 or BB97_RS09075) or (BB97_RS28950 or BB97_RS25115 or BB97_RS28945)

8. Hydrolysis of L-methionyl-L-alanine, EC 3.4.11.23
   H2O + L-methionyl-L-alanine ⇌ L-alanine + L-methionine  (cytosol)
   Genes: (WP_001018194.1 or BB97_RS23930) or BB97_RS25350 or BB97_RS09725 or BB97_RS19815 or BB97_RS23440 or (BB97_RS28945 or BB97_RS28950) or (BB97_RS09075 or WP_000133587.1) or (BB97_RS28950 or BB97_RS25115 or BB97_RS28945)

9. Hydrolysis of Glycyl-L-methionine, EC 3.4.11.23
   Glycyl-L-methionine + H2O ⇌ Glycine + L-methionine  (cytosol)
   Genes: (WP_001018194.1 or BB97_RS23930) or BB97_RS25350 or BB97_RS09725 or BB97_RS19815 or BB97_RS23440 or (BB97_RS28945 or BB97_RS28950) or (BB97_RS09075 or WP_000133587.1) or (BB97_RS28950 or BB97_RS25115 or BB97_RS28945)

10. Hydrolysis of Glycyl-L-asparagine, EC 3.4.11.23
   Glycyl-L-asparagine + H2O ⇌ L-asparagine + Glycine  (cytosol)
   Genes: (BB97_RS23930 or WP_001018194.1) or BB97_RS25350 or BB97_RS09725 or BB97_RS19815 or BB97_RS23440 or (BB97_RS28950 or BB97_RS28945) or (WP_000133587.1 or BB97_RS09075) or (BB97_RS25115 or BB97_RS28945 or BB97_RS28950)

11. Hydrolysis of Glycyl-L-aspartate, EC 3.4.11.23
   Glycyl-L-aspartate + H2O ⇌ L-aspartate + Glycine  (cytosol)
   Genes: (WP_001018194.1 or BB97_RS23930) or BB97_RS25350 or BB97_RS09725 or BB97_RS19815 or BB97_RS23440 or (BB97_RS28945 or BB97_RS28950) or (WP_000133587.1 or BB97_RS09075) or (BB97_RS28950 or BB97_RS28945 or BB97_RS25115)

12. Hydrolysis of Glycyl-L-glutamine, EC 3.4.11.23
   Glycyl-L-glutamine + H2O ⇌ L-glutamine + Glycine  (cytosol)
   Genes: (WP_001018194.1 or BB97_RS23930) or BB97_RS25350 or BB97_RS09725 or BB97_RS19815 or BB97_RS23440 or (BB97_RS28945 or BB97_RS28950) or (BB97_RS09075 or WP_000133587.1) or (BB97_RS28950 or BB97_RS28945 or BB97_RS25115)

13. Hydrolysis of Glycyl-L-glutamate, EC 3.4.11.23
   Glycyl-L-glutamate + H2O ⇌ L-glutamate + Glycine  (cytosol)
   Genes: (BB97_RS23930 or WP_001018194.1) or BB97_RS25350 or BB97_RS09725 or BB97_RS19815 or BB97_RS23440 or (BB97_RS28945 or BB97_RS28950) or (WP_000133587.1 or BB97_RS09075) or (BB97_RS28945 or BB97_RS25115 or BB97_RS28950)

14. Hydrolysis of Glycylleucine, EC 3.4.11.2
   Glycylleucine + H2O ⇌ Glycine + L-leucine  (cytosol)
   Genes: (WP_001018194.1 or BB97_RS23930) or BB97_RS25350 or BB97_RS09725 or BB97_RS19815 or BB97_RS23440 or (BB97_RS28945 or BB97_RS28950) or (WP_000133587.1 or BB97_RS09075) or (BB97_RS28945 or BB97_RS25115 or BB97_RS28950)

15. Hydrolysis of Glycylphenylalanine, EC 3.4.11.2
   Glycylphenylalanine + H2O ⇌ Glycine + L-phenylalanine  (cytosol)
   Genes: (BB97_RS23930 or WP_001018194.1) or BB97_RS25350 or BB97_RS09725 or BB97_RS19815 or BB97_RS23440 or (BB97_RS28945 or BB97_RS28950) or (WP_000133587.1 or BB97_RS09075) or (BB97_RS25115 or BB97_RS28945 or BB97_RS28950)

16. Hydrolysis of Prolylglycine, EC 3.4.13.18
   Glycylproline + H2O ⇌ Glycine + L-proline  (cytosol)
   Genes: (BB97_RS23930 or WP_001018194.1) or BB97_RS25350 or BB97_RS09725 or BB97_RS19815 or BB97_RS23440 or (BB97_RS28950 or BB97_RS28945) or (WP_000133587.1 or BB97_RS09075) or (BB97_RS28945 or BB97_RS25115 or BB97_RS28950)

17. Hydrolysis of Glycyl-L-tyrosine, EC 3.4.11.23
   Glycyl-L-tyrosine + H2O ⇌ Glycine + L-tyrosine  (cytosol)
   Genes: (BB97_RS23930 or WP_001018194.1) or BB97_RS25350 or BB97_RS09725 or BB97_RS19815 or BB97_RS23440 or (BB97_RS28950 or BB97_RS28945) or (BB97_RS09075 or WP_000133587.1) or (BB97_RS25115 or BB97_RS28945 or BB97_RS28950)

18. Gly-Cys aminopeptidase
   Gly-Cys + H2O → L-cysteine + Glycine  (cytosol)
   Genes: (WP_001018194.1 or BB97_RS23930) or BB97_RS25350 or BB97_RS09725 or BB97_RS19815 or BB97_RS23440 or (BB97_RS28950 or BB97_RS28945) or (WP_000133587.1 or BB97_RS09075) or (BB97_RS28950 or BB97_RS28945 or BB97_RS25115)

Subsystem: Peptide metabolism